Lysine metabolism in an organism or community that the file does not name
Subsystem of P3_A11 (Mvgnu/glyclact), a genome-scale metabolic model of an organism or community that the file does not name. It holds 6 reactions and 5 genes.
The model file names no subsystems; reactions are grouped by the subsystem or pathway that their identifiers have in BiGG, VMH, KEGG or MetaCyc, so a group may be only a fragment of its pathway.

1. L-aminoadipate-semialdehyde dehydrogenase (NADH), EC 1.2.1.31
   L 2 Aminoadipate 6 semialdehyde + H2O + NAD+ -> L 2 Aminoadipate + 2 H+ + NADH  (cytosol)
   Rhea 12308, 12309; KEGG R03102; MetaNetX MNXR95158

2. 2 aminoadipate transaminase, EC 2.6.1.39
   2 Oxoadipate + L-Glutamate <-> L 2 Aminoadipate + 2-Oxoglutarate  (cytosol)
   Genes: BMIGEFGA_02007 or BMIGEFGA_02831
   Rhea 12601, 12602; KEGG R01939; MetaNetX MNXR95160

3. 5-aminopentanoate:2-oxoglutarate aminotransferase, EC 2.6.1.48
   5-Aminopentanoate + 2-Oxoglutarate <-> L-Glutamate + 5-Oxopentanoate  (cytosol)
   Rhea 10212, 10213; KEGG R02274; MetaNetX MNXR95904

4. Glutarate-semialdehyde:NAD+ oxidoreductase, EC 1.2.1.20
   H2O + NAD+ + 5-Oxopentanoate <-> Glutarate + 2 H+ + NADH  (cytosol)
   Genes: BMIGEFGA_01179 or BMIGEFGA_02458
   Rhea 12064, 12065; KEGG R02401; MetaNetX MNXR102248

5. Glutaryl-CoA synthetase, EC 6.2.1.6
   ATP + CoA + Glutarate -> ADP + Glutaryl-CoA mitochondria + Phosphate  (cytosol)
   Genes: BMIGEFGA_04024
   Rhea 14169, 14170; KEGG R02402; MetaNetX MNXR100212

6. Lysine racemase, EC 5.1.1.5, 5.1.1.9
   L-Lysine <-> D-Lysine  (cytosol)
   Rhea 22864, 22865; KEGG R00460; MetaNetX MNXR101263